One subsystem of AGORA2 Klebsiella pneumoniae UHKPC45, a genome-scale metabolic model of Klebsiella pneumoniae UHKPC45, version 2.01: 18 reactions and 42 genes.
Reactions are grouped by the subsystem they have in other AGORA2 strains.

1. 2-Hydroxy-3-oxoadipate glyoxylate-lyase (carboxylating)
   2-Hydroxy-3-oxoadipate + CO2 <-> 2-Oxoglutarate + glyoxylate + H+  (cytoplasm)
   Genes: Y972_RS19960

2. Glyoxylate Oxidase
   glyoxylate + H2O + NAD+ -> 2 H+ + NADH + oxalate(2-)  (cytoplasm)
   Genes: WP_004151779.1 or WP_004151810.1 or WP_004151035.1 or Y972_RS16345 or Y972_RS06275 or WP_002901243.1 or Y972_RS18045 or WP_002915818.1

3. Glyoxylate synthase, reversible, EC 2.3.3.9
   CoA + H+ + L-malate <-> Acetyl-CoA + glyoxylate + H2O  (cytoplasm)
   Genes: 1284819.3.2803_44.peg

4. Glycolate dehydrogenase (NAD), EC 1.1.1.26
   glyoxylate + H+ + NADH -> glycolate + NAD+  (cytoplasm)
   Genes: unknown gene and WP_002901726.1

5. Glycolate Dehydrogenase (NADP), EC 1.1.1.79
   glyoxylate + H+ + NADPH -> glycolate + NADP+  (cytoplasm)
   Genes: unknown gene and WP_002901726.1

6. N,N-Dimethylformamide amidohydrolase
   DMF|N,N-Dimethylmethanamide|N,N-Dimethylformamide + H2O <-> Dimethylamine + Formate  (cytoplasm)
   Genes: Y972_RS04035

7. Formate Dehydrogenase, EC 1.2.1.2
   Formate + NAD+ -> CO2 + NADH  (cytoplasm)
   Genes: Y972_RS23790 or Y972_RS23780 or Y972_RS23775 or Y972_RS23785 or Y972_RS23960 or Y972_RS12140 or Y972_RS12135 or Y972_RS12150 or Y972_RS12145 or Y972_RS12130

8. formamidase, EC 3.5.1.49
   Formamide + H2O -> Formate + Ammonium  (cytoplasm)

9. Glycoaldehyde:CO2 ligase, EC 4.1.1.40
   CO2 + glycolaldehyde -> H+ + 3-hydroxypyruvate  (cytoplasm)
   Genes: Y972_RS16570 or Y972_RS24835 or WP_002882947.1 or WP_002916291.1 or WP_004143067.1 or Y972_RS25325 or Y972_RS11900

10. hydroxypyruvate isomerase, EC 5.3.1.22
   3-hydroxypyruvate <-> 2-Hydroxy-3-oxopropanoate  (cytoplasm)
   Genes: Y972_RS25085

11. tartronate semialdehyde reductase irreversible
   2-Hydroxy-3-oxopropanoate + H+ + NADH -> D-glycerate + NAD+  (cytoplasm)
   Genes: WP_002917952.1 or Y972_RS15230 or WP_002917952.1 or Y972_RS15230

12. Glycerate Kinase, EC 2.7.1.165, 2.7.1.31
   ATP + D-glycerate -> D-Glycerate 2-phosphate + ADP + H+  (cytoplasm)
   Genes: WP_002907739.1 or Y972_RS23290 or Y972_RS19475

13. (R,R)-tartrate carboxy-lyase (D-glycerate-forming), EC 4.1.1.73
   H+ + L-tartrate <-> CO2 + D-glycerate  (cytoplasm)
   Genes: (Y972_RS03825 or Y972_RS02515) and (Y972_RS03825 or Y972_RS02515)

14. tartronate semialdehyde reductase, NADP, EC 1.1.1.60
   2-Hydroxy-3-oxopropanoate + H+ + NADPH <-> D-glycerate + NADP+  (cytoplasm)
   Genes: Y972_RS15230 or WP_002917952.1 or Y972_RS15230 or WP_002917952.1

15. lacaldehyde reductase (S-propane-1,2-diol forming), EC 1.1.1.77
   H+ + (S)-lactaldehyde + NADH <-> (S)-propane-1,2-diol + NAD+  (cytoplasm)
   Genes: WP_002882871.1 or WP_002882871.1

16. Phosphoglycolate Phosphatase, EC 3.1.3.18
   2-phosphonatoglycolate(3-) + H2O -> glycolate + phosphate  (cytoplasm)
   Genes: Y972_RS14130 or WP_002920257.1

17. tartrate dehydrogenase, EC 1.1.1.93
   NAD+ + L-tartrate <-> H+ + NADH + Oxaloglycolate  (cytoplasm)
   Genes: ((Y972_RS02515 or Y972_RS03825) and (Y972_RS02515 or Y972_RS03825)) or Y972_RS03825 or WP_002901724.1 or Y972_RS02515 or WP_002898577.1

18. meso-Tartaric acid:NAD+ oxidoreductase, EC 1.1.1.93
   NAD+ + meso-Tartrate <-> H+ + NADH + Oxaloglycolate  (cytoplasm)
   Genes: ((Y972_RS02515 or Y972_RS03825) and (Y972_RS02515 or Y972_RS03825)) or WP_002898577.1 or WP_002901724.1 or Y972_RS02515 or Y972_RS03825

Genes: Y972_RS19960, Y972_RS04035, Y972_RS23790, Y972_RS23780, Y972_RS23775, Y972_RS23785, Y972_RS23960, Y972_RS12140, Y972_RS12135, Y972_RS12150, Y972_RS12145, Y972_RS12130, Y972_RS16570, Y972_RS24835, WP_002882947.1, WP_002916291.1, WP_004143067.1, Y972_RS25325, Y972_RS11900, WP_004151779.1, WP_004151810.1, WP_004151035.1, Y972_RS16345, Y972_RS06275, WP_002901243.1, Y972_RS18045, WP_002915818.1, 1284819.3.2803_44.peg, WP_002907739.1, Y972_RS23290, Y972_RS19475, WP_002901726.1, Y972_RS25085, WP_002882871.1, Y972_RS14130, WP_002920257.1, Y972_RS03825, Y972_RS02515, WP_002901724.1, WP_002898577.1, WP_002917952.1, Y972_RS15230

Subsystem: Glyoxylate and dicarboxylate metabolism